Cysteine Metabolism in an organism or community that the file does not name
Subsystem of SRR9275525.asm1 (Gibbons-Lab/2021_microbiome_course_data), a genome-scale metabolic model of an organism or community that the file does not name. It holds 13 reactions and 12 genes.
The model file names no subsystems; reactions are grouped by the subsystem or pathway that their identifiers have in BiGG, VMH, KEGG or MetaCyc, so a group may be only a fragment of its pathway.

1. 3-sulfino-alanine transaminase (irreversible), EC 2.6.1.1
   3-Sulfino-L-alanine + 2-Oxoglutarate + H+ ⇌ 3-Sulfinopyruvate + L-Glutamate  (cytosol)
   Genes: k141_14_162
   MetaNetX MNXR94980

2. Alanyl aminopeptidase (cys-gly), EC 3.4.11.1, 3.4.11.2, 3.4.11.23, 3.4.13.-, 3.4.13.18
   Cys Gly + H2O → L-Cysteine + Glycine  (cytosol)
   Genes: k141_33_107 or k141_9_23
   Rhea 28783, 28784; KEGG R00899; MetaNetX MNXR95828

3. Cysteine Desulfhydrase, EC 4.4.1.1, 4.4.1.28, 4.4.1.8
   L-Cysteine + H2O → Hydrogen sulfide + Ammonium + Pyruvate  (cytosol)
   Genes: k141_17_167 or k141_17_185 or k141_17_20
   Rhea 24931, 24932; KEGG R00782; MetaNetX MNXR96994

4. Cysteine synthase, EC 2.5.1.47, 2.5.1.65
   O-Acetyl-L-serine + Hydrogen sulfide → Acetate + L-Cysteine + H+  (cytosol)
   Genes: k141_17_186 or k141_17_68
   Rhea 14829, 14830; KEGG R00897; MetaNetX MNXR97007

5. Cysteine desulfurase
   L-Cysteine ⇌ L-Alanine + Sulfur  (cytosol)
   Genes: k141_15_103
   MetaNetX MNXR138195

6. Cysteine transaminase, EC 2.6.1.1, 2.6.1.3
   2-Oxoglutarate + L-Cysteine → L-Glutamate + Mercaptopyruvate  (cytosol)
   Genes: k141_14_162 or k141_30_12
   Rhea 17441, 17442; KEGG R00895, R00896; MetaNetX MNXR96990

7. Cysteine synthase, EC 2.5.1.47, 2.5.1.65
   O-Acetyl-L-serine + Hydrogen sulfide → Acetate + L-Cysteine + H+  (cytosol)
   Genes: k141_17_186
   Rhea 14829, 14830; KEGG R00897; MetaNetX MNXR97007

8. ASPA2
   3-Sulfino-L-alanine + 2-Oxoglutarate + H+ → 3-Sulfinopyruvate + L-Glutamate  (cytosol)
   Genes: k141_14_162

9. Phosphoadenylyl-sulfate reductase (thioredoxin), EC 1.8.4.8
   3'-Phosphoadenylyl sulfate + Reduced thioredoxin → 2 H+ + Adenosine 3',5'-bisphosphate + Sulfite + Oxidized thioredoxin  (cytosol)
   Genes: k141_8_11
   KEGG R02021; MetaNetX MNXR102376

10. Serine O-acetyltransferase, EC 2.3.1.30
   Acetyl-CoA + L-Serine ⇌ O-Acetyl-L-serine + CoA  (cytosol)
   Genes: k141_33_150
   Rhea 24560, 24561; KEGG R00586; MetaNetX MNXR104275

11. Cysteine synthase  Thiosulfate, EC 2.5.1.47, 2.5.1.49, 4.2.99.8
   O-Acetyl-L-serine + Reduced thioredoxin + Thiosulfate → Acetate + L-Cysteine + H+ + Sulfite + Oxidized thioredoxin  (cytosol)
   Genes: k141_17_186 or k141_17_68
   KEGG R04859; MetaNetX MNXR95636

12. O-acetyl-L-serine sulfhydrylase, EC 2.5.1.47
   O-Acetyl-L-serine + Thiosulfate → Acetate + S-Sulfo-L-cysteine  (cytosol)
   Genes: k141_17_167 or k141_17_186
   Rhea 30891, 30892; KEGG R03132; MetaNetX MNXR95415

13. S-sulfo-L-cysteine sulfite lyase
   2 Reduced glutathione + S-Sulfo-L-cysteine → L-Cysteine + Oxidized glutathione + H+ + Sulfite  (cytosol)
   MetaNetX MNXR104299

Genes: k141_14_162, k141_17_186, k141_17_68, k141_33_107, k141_9_23, k141_17_167, k141_17_185, k141_17_20, k141_15_103, k141_30_12, k141_8_11, k141_33_150